L-lysine fermentation to acetate and butanoate in an organism or community that the file does not name
Subsystem of GCA_000024945.1 (dienerlab/2026_strain_course), a genome-scale metabolic model of an organism or community that the file does not name. It holds 4 reactions and 4 genes.

1. acetyl-CoA:phosphate acetyltransferase, EC 2.3.1.8
   Phosphate + Acetyl-CoA ⇌ CoA + Acetylphosphate  (cytosol)
   Genes: CP001820_1_1718

2. ATP:acetate phosphotransferase, EC 2.7.2.1
   ATP + Acetate ⇌ ADP + Acetylphosphate  (cytosol)
   Genes: CP001820_1_1232

3. ATP:propanoate phosphotransferase, EC 2.7.2.15, 2.7.2.1
   ATP + Propionate ⇌ ADP + Propionyl phosphate  (cytosol)
   Genes: CP001820_1_1232

4. Butyryl-CoA dehydrogenase (Etf complex), EC 1.3.1.109
   2 NADH + 2 Oxidizedferredoxin + Crotonyl-CoA → 2 NAD + 2 Reducedferredoxin + Butyryl-CoA  (cytosol)
   Genes: CP001820_1_80 or CP001820_1_81